One subsystem of Gut microbiome atlas model msp_0263, a genome-scale metabolic model of Bifidobacterium adolescentis (metagenomic species pangenome msp_0263): 15 reactions.
The model file names no subsystems; reactions are grouped by the subsystem or pathway that their identifiers have in BiGG, VMH, KEGG or MetaCyc, so a group may be only a fragment of its pathway.

1. 2-Hydroxybutane-1,2,4-tricarboxylate 2-oxoglutarate-lyase, EC 2.3.3.14, 4.1.3.21
   H2O + Acetyl-CoA + 2-Oxoglutarate => CoA + H+ + Homocitrate  (cytosol)

2. N6-Acetyl-LL-2,6-diaminoheptanedioate amidohydrolase, EC 3.5.1.47
   H2O + N-acetyl-LL-2,6-diaminopimelate => Acetate + LL-2,6-Diaminopimelate  (cytosol)

3. N-Succinyl-LL-2,6-diaminoheptanedioate amidohydrolase, EC 3.5.1.18
   H2O + N-Succinyl-L-2,6-diaminopimelate <=> Succinate + LL-2,6-Diaminopimelate  (cytosol)

4. LL-2,6-Diaminoheptanedioate 2-epimerase, EC 5.1.1.7
   LL-2,6-Diaminopimelate <=> meso-2,6-Diaminopimelate  (cytosol)

5. meso-2,6-Diaminoheptanedioate carboxy-lyase, EC 4.1.1.20
   H+ + meso-2,6-Diaminopimelate => CO2 + L-Lysine  (cytosol)

6. meso-2,6-diaminoheptanedioate:NADP+ oxidoreductase (deaminating), EC 1.4.1.16
   H2O + NADP + meso-2,6-Diaminopimelate <=> NADPH + NH3 + H+ + L-2-Amino-6-oxopimelate  (cytosol)

7. UDP-N-acetylmuramoyl-L-alanyl-D-glutamate:meso-2,6-, EC 6.3.2.13
   ATP + meso-2,6-Diaminopimelate + UDP-N-acetylmuramoyl-L-alanyl-D-glutamate => ADP + Phosphate + H+ + UDP-N-acetylmuramoyl-L-alanyl-D-gamma-glutamyl-meso-2-6-diaminopimelate  (cytosol)

8. UDP-N-acetylmuramoyl-L-alanyl-D-glutamyl-meso-2,6-, EC 6.3.2.10, 6.3.2.15
   ATP + Ala-Ala + UDP-N-acetylmuramoyl-L-alanyl-D-gamma-glutamyl-meso-2-6-diaminopimelate => ADP + Phosphate + H+ + UDP-N-acetylmuramoyl-L-alanyl-D-glutamyl-6-carboxy-L-lysyl-D-alanyl- D-alanine  (cytosol)

9. LL-2,6-diaminoheptanedioate:2-oxoglutarate aminotransferase, EC 2.6.1.83
   2-Oxoglutarate + LL-2,6-Diaminopimelate => H2O + L-Glutamate + H+ + tetrahydrodipicolinate  (cytosol)

10. Acetyl-L,L-diaminopimelate aminotransferase, EC 2.6.1.-
   2-Oxoglutarate + N-acetyl-LL-2,6-diaminopimelate <=> L-Glutamate + L-2-Acetamido-6-oxopimelate  (cytosol)

11. N-Succinyl-L-2,6-diaminoheptanedioate:2-ocoglytarate, EC 2.6.1.17
   2-Oxoglutarate + N-Succinyl-L-2,6-diaminopimelate <=> L-Glutamate + N-Succinyl-L-2-amino-6-oxopimelate  (cytosol)

12. Succinyl-CoA:2,3,4,5-tetrahydropyridine-2,6-dicarboxylate, EC 2.3.1.117
   CoA + N-Succinyl-L-2-amino-6-oxopimelate => H2O + Succinyl-CoA + tetrahydrodipicolinate  (cytosol)

13. 2,3,4,5-Tetrahydrodipicolinate:NAD+ oxidoreductase, EC 1.3.1.26
   NAD + tetrahydrodipicolinate <=> NADH + H+ + Dihydrodipicolinate  (cytosol)

14. 2,3,4,5-Tetrahydrodipicolinate:NADP+ oxidoreductase, EC 1.3.1.26
   NADP + tetrahydrodipicolinate <=> NADPH + H+ + Dihydrodipicolinate  (cytosol)

15. Acetyl-CoA:L-2,3,4,5-tetrahydrodipicolinate N2-acetyltransferase, EC 2.3.1.89
   H2O + Acetyl-CoA + tetrahydrodipicolinate <=> CoA + L-2-Acetamido-6-oxopimelate  (cytosol)

Subsystem: Lysine biosynthesis